Oxidative phosphate pentose cycle in an organism or community that the file does not name
Subsystem of Model Exported from COBRA Toolbox (emilpaulitz/PCM), a genome-scale metabolic model of an organism or community that the file does not name. It holds 24 reactions and 11 genes.

1. D-ribose-5-phosphate aldose-ketose-isomerase, EC 5.3.1.6
   D-Ribose 5-phosphate -> Ribulose 5-phosphate  (chloroplast)
   Genes: ATCol_0_3G13660

2. D-ribose-5-phosphate aldose-ketose-isomerase (reversible), EC 5.3.1.6
   Ribulose 5-phosphate -> D-Ribose 5-phosphate  (chloroplast)
   Genes: ATCol_0_3G13660

3. D-ribose-5-phosphate aldose-ketose-isomerase, EC 5.3.1.6
   D-Ribose 5-phosphate -> Ribulose 5-phosphate  (chloroplast)
   Genes: ATCol_0_5G42580

4. D-ribose-5-phosphate aldose-ketose-isomerase (reversible), EC 5.3.1.6
   Ribulose 5-phosphate -> D-Ribose 5-phosphate  (chloroplast)
   Genes: ATCol_0_5G42580

5. D-sedoheptulose-7-phosphate:thiamin diphosphate glycolaldehydetransferase (reversible), EC 2.2.1.1
   D-Ribose 5-phosphate + alpha,beta-Dihydroxyethyl-TPP -> ThPP, Thiamine pyrophosphate + 2 H+, proton + Sedoheptulose 7-phosphate  (chloroplast)
   Genes: ATCol_0_2G49600

6. D-xylulose-5-phosphate:thiamin diphosphate glycolaldehydetransferase;, EC 2.2.1.1
   ThPP, Thiamine pyrophosphate + 2 H+, proton + Xylulose 5-phosphate -> Glyceraldehyde 3-phosphate + alpha,beta-Dihydroxyethyl-TPP  (chloroplast)
   Genes: ATCol_0_2G49600

7. D-xylulose-5-phosphate:thiamin diphosphate glycolaldehydetransferase; (reversible), EC 2.2.1.1
   Glyceraldehyde 3-phosphate + alpha,beta-Dihydroxyethyl-TPP -> ThPP, Thiamine pyrophosphate + 2 H+, proton + Xylulose 5-phosphate  (chloroplast)
   Genes: ATCol_0_2G49600

8. D-xylulose-5-phosphate:thiamin diphosphate glycolaldehydetransferase;, EC 2.2.1.1
   ThPP, Thiamine pyrophosphate + 2 H+, proton + Xylulose 5-phosphate -> Glyceraldehyde 3-phosphate + alpha,beta-Dihydroxyethyl-TPP  (chloroplast)
   Genes: ATCol_0_3G54120

9. D-xylulose-5-phosphate:thiamin diphosphate glycolaldehydetransferase; (reversible), EC 2.2.1.1
   Glyceraldehyde 3-phosphate + alpha,beta-Dihydroxyethyl-TPP -> ThPP, Thiamine pyrophosphate + 2 H+, proton + Xylulose 5-phosphate  (chloroplast)
   Genes: ATCol_0_3G54120

10. D-sedoheptulose-7-phosphate:thiamin diphosphate glycolaldehydetransferase, EC 2.2.1.1
   ThPP, Thiamine pyrophosphate + 2 H+, proton + Sedoheptulose 7-phosphate -> D-Ribose 5-phosphate + alpha,beta-Dihydroxyethyl-TPP  (chloroplast)
   Genes: ATCol_0_2G49600

11. D-sedoheptulose-7-phosphate:thiamin diphosphate glycolaldehydetransferase (reversible), EC 2.2.1.1
   D-Ribose 5-phosphate + alpha,beta-Dihydroxyethyl-TPP -> ThPP, Thiamine pyrophosphate + 2 H+, proton + Sedoheptulose 7-phosphate  (chloroplast)
   Genes: ATCol_0_3G54120

12. D-sedoheptulose-7-phosphate:thiamin diphosphate glycolaldehydetransferase, EC 2.2.1.1
   ThPP, Thiamine pyrophosphate + 2 H+, proton + Sedoheptulose 7-phosphate -> D-Ribose 5-phosphate + alpha,beta-Dihydroxyethyl-TPP  (chloroplast)
   Genes: ATCol_0_3G54120

13. alpha-D-Glucose 6-phosphate ketol-isomerase (reversible), EC 5.3.1.9
   2 H+, proton + beta-D-glucose 6-phosphate -> alpha-D-Glucose 6-phosphate  (chloroplast)
   Genes: ATCol_0_4G35980

14. alpha-D-Glucose 6-phosphate ketol-isomerase, EC 5.3.1.9
   alpha-D-Glucose 6-phosphate -> 2 H+, proton + beta-D-glucose 6-phosphate  (chloroplast)
   Genes: ATCol_0_4G35980

15. sedoheptulose-7-phosphate:D-glyceraldehyde-3-phosphate glyceronetransferase, EC 2.2.1.2
   2 H+, proton + Glyceraldehyde 3-phosphate + Sedoheptulose 7-phosphate -> D-Fructose 6-phosphate + Erythrose 4-phosphate  (chloroplast)
   Genes: ATCol_0_5G20750

16. alpha-D-Glucose 6-phosphate ketol-isomerase (reversible), EC 5.3.1.9
   D-Fructose 6-phosphate -> alpha-D-Glucose 6-phosphate  (chloroplast)
   Genes: ATCol_0_4G35980

17. alpha-D-Glucose 6-phosphate ketol-isomerase, EC 5.3.1.9
   alpha-D-Glucose 6-phosphate -> D-Fructose 6-phosphate  (chloroplast)
   Genes: ATCol_0_4G35980

18. sedoheptulose-7-phosphate:D-glyceraldehyde-3-phosphate glyceronetransferase (reversible), EC 2.2.1.2
   D-Fructose 6-phosphate + Erythrose 4-phosphate -> 2 H+, proton + Glyceraldehyde 3-phosphate + Sedoheptulose 7-phosphate  (chloroplast)
   Genes: ATCol_0_5G20750

19. beta-D-glucose-6-phosphate:NADP+ 1-oxoreductase, EC 1.1.1.49
   NADP+ + beta-D-glucose 6-phosphate -> NADPH + H+, proton + Glucono-delta-lactone-6-phosphate  (chloroplast)
   Genes: ATCol_0_1G17950

20. beta-D-glucose-6-phosphate:NADP+ 1-oxoreductase, EC 1.1.1.49
   NADP+ + beta-D-glucose 6-phosphate -> NADPH + H+, proton + Glucono-delta-lactone-6-phosphate  (chloroplast)
   Genes: ATCol_0_1G31920

21. beta-D-glucose-6-phosphate:NADP+ 1-oxoreductase, EC 1.1.1.49
   NADP+ + beta-D-glucose 6-phosphate -> NADPH + H+, proton + Glucono-delta-lactone-6-phosphate  (chloroplast)
   Genes: ATCol_0_5G20450

22. beta-D-glucose-6-phosphate:NADP+ 1-oxoreductase, EC 1.1.1.49
   NADP+ + beta-D-glucose 6-phosphate -> NADPH + H+, proton + Glucono-delta-lactone-6-phosphate  (chloroplast)
   Genes: ATCol_0_5G35030

23. D-Ribulose-5-phosphate 3-epimerase (reversible), EC 5.1.3.1
   Xylulose 5-phosphate -> Ribulose 5-phosphate  (chloroplast)
   Genes: ATCol_0_5G58530

24. D-Ribulose-5-phosphate 3-epimerase, EC 5.1.3.1
   Ribulose 5-phosphate -> Xylulose 5-phosphate  (chloroplast)
   Genes: ATCol_0_5G58530